Transport, Outer Membrane Porin in an organism or community that the file does not name
Subsystem of E. coli iJR904 (bioasp/meneco-pp), a genome-scale metabolic model of an organism or community that the file does not name. It holds 159 reactions.
The model file names no subsystems; reactions are grouped by the subsystem or pathway that their identifiers have in BiGG, VMH, KEGG or MetaCyc, so a group may be only a fragment of its pathway.

1. (S)-Propane-1,2-diol transport via diffusion (extracellular to periplasm)
   (S)-Propane-1,2-diol [extraorganism] <=> (S)-Propane-1,2-diol [periplasm]

2. 23cGMP transport via diffusion (extracellular to periplasm)
   2',3'-Cyclic GMP [extraorganism] <=> 2',3'-Cyclic GMP [periplasm]

3. 23cUMP transport via diffusion (extracellular to periplasm)
   2',3'-Cyclic UMP [extraorganism] <=> 2',3'-Cyclic UMP [periplasm]

4. 2,3-diaminopropionate transport via diffusion
   2,3-diaminopropionate [extraorganism] <=> 2,3-diaminopropionate [periplasm]

5. 3AMP transport via diffusion (extracellular to periplasm)
   3 AMP C10H12N5O7P [extraorganism] <=> 3 AMP C10H12N5O7P [periplasm]

6. 3-hydroxypropionate transport via diffusion (extracellular to periplasm)
   3-Hydroxypropanoate [extraorganism] <=> 3-Hydroxypropanoate [periplasm]

7. 4-hydroxyphenylacetaldehyde transport via diffusion (extracellular to periplasm)
   4-Hydroxyphenylacetaldehyde [extraorganism] <=> 4-Hydroxyphenylacetaldehyde [periplasm]

8. 5-Dehydro-D-gluconate transport via diffusion (extracellular to periplasm)
   5-Dehydro-D-gluconate [extraorganism] <=> 5-Dehydro-D-gluconate [periplasm]

9. Acetoacetate transport via diffusion (extracellular to periplasm)
   Acetoacetate [extraorganism] <=> Acetoacetate [periplasm]

10. Acetaldehyde transport via diffusion (extracellular to periplasm)
   Acetaldehyde [extraorganism] <=> Acetaldehyde [periplasm]

11. N-acetyl-D-galactosamine 1-phosphate transport via diffusion (extracellular to periplasm)
   N-Acetyl-D-galactosamine 1-phosphate [extraorganism] <=> N-Acetyl-D-galactosamine 1-phosphate [periplasm]

12. N-acetyl-D-galactosamine transport via diffusion (extracellular to periplasm)
   N-Acetyl-D-galactosamine [extraorganism] <=> N-Acetyl-D-galactosamine [periplasm]

13. N-Acetyl-D-glucosamine transport via diffusion (extracellular to periplasm)
   N-Acetyl-D-glucosamine [extraorganism] <=> N-Acetyl-D-glucosamine [periplasm]

14. N-acetyl-D-mannosamine transport via diffusion (extracellular to periplasm)
   N-Acetyl-D-mannosamine [extraorganism] <=> N-Acetyl-D-mannosamine [periplasm]

15. Adenine transport via diffusion (extracellular to periplasm)
   Adenine [extraorganism] <=> Adenine [periplasm]

16. Alpha-ketoglutarate transport via diffusion (extracellular to periplasm)
   2-Oxoglutarate [extraorganism] <=> 2-Oxoglutarate [periplasm]

17. D-alanyl-D-alanine (DalaDala) transport via diffusion (extracellular to periplasm)
   D-Alanyl-D-alanine [extraorganism] <=> D-Alanyl-D-alanine [periplasm]

18. Allantoin transport via diffusion (extracellular to periplasm)
   Allantoin [extraorganism] <=> Allantoin [periplasm]

19. GlcNAc-anhMurNAc transport via diffusion (extracellular to periplasm)
   N-Acetyl-D-glucosamine(anhydrous)N-Acetylmuramic acid [extraorganism] <=> N-Acetyl-D-glucosamine(anhydrous)N-Acetylmuramic acid [periplasm]

20. Arbutin transport via diffusion (extracellular to periplasm)
   Arbutin C12H16O7 [extraorganism] => Arbutin C12H16O7 [periplasm]

21. L-arabinose transport via diffusion (extracellular to periplasm)
   arab-L [extraorganism] <=> arab-L [periplasm]

22. L-arginine transport via diffusion (extracellular to periplasm)
   arg-L [extraorganism] <=> arg-L [periplasm]

23. L-ascorbate transport via diffusion (extracellular to periplasm)
   ascb-L [extraorganism] <=> ascb-L [periplasm]

24. L-asparagine transport via diffusion (extracellular to periplasm)
   asn-L [extraorganism] <=> asn-L [periplasm]

25. L-aspartate transport via diffusion (extracellular to periplasm)
   asp-L [extraorganism] <=> asp-L [periplasm]

26. Beta-alanine transport via diffusion (extracellular to periplasm)
   ala-B [extraorganism] <=> ala-B [periplasm]

27. Biotin transport via diffusion (extracellular to periplasm)
   Biotin [extraorganism] <=> Biotin [periplasm]

28. Butanesulfonate transport via diffusion (extracellular to periplasm)
   Butanesulfonate [extraorganism] <=> Butanesulfonate [periplasm]

29. Butyrate transport via diffusion (extracellular to periplasm)
   Butyrate (n-C4:0) [extraorganism] <=> Butyrate (n-C4:0) [periplasm]

30. L-Cysteinylglycine transport via diffusion (extracellular to periplasm)
   Cys Gly C5H10N2O3S [extraorganism] <=> Cys Gly C5H10N2O3S [periplasm]

31. Choline transport via diffusion (extracellular to periplasm)
   Choline C5H14NO [extraorganism] <=> Choline C5H14NO [periplasm]

32. Chitobiose transport via diffusion (extracellular to periplasm)
   N,N'-diacetylchitobiose [extraorganism] <=> N,N'-diacetylchitobiose [periplasm]

33. Chloride (Cl-1) transport via diffusion (extracellular to periplasm)
   Chloride [extraorganism] <=> Chloride [periplasm]

34. Chloramphenicol transport via diffusion (extracellular to periplasm)
   Chloramphenicol [extraorganism] <=> Chloramphenicol [periplasm]

35. CO2 transport via diffusion (extracellular to periplasm)
   CO2 [extraorganism] <=> CO2 [periplasm]

36. D-carnitine transport via diffusion (extracellular to periplasm)
   crn-D [extraorganism] <=> crn-D [periplasm]

37. L-carnitine transport via diffusion (extracellular to periplasm)
   L-Carnitine [extraorganism] <=> L-Carnitine [periplasm]

38. Copper (Cu+2) transport via diffusion (extracellular to periplasm)
   Copper [extraorganism] <=> Copper [periplasm]

39. L-cysteine transport via diffusion (extracellular to periplasm)
   cys-L [extraorganism] <=> cys-L [periplasm]

40. Cytidine transport via diffusion (extracellular to periplasm)
   Cytidine [extraorganism] <=> Cytidine [periplasm]

41. D-Alanine transport via diffusion (extracellular to periplasm)
   ala-D [extraorganism] <=> ala-D [periplasm]

42. DAMP transport via diffusion (extracellular to periplasm)
   DAMP C10H12N5O6P [extraorganism] <=> DAMP C10H12N5O6P [periplasm]

43. 1,5-Diaminopentane transport via diffusion (extracellular to periplasm)
   1,5-Diaminopentane [extraorganism] <=> 1,5-Diaminopentane [periplasm]

44. Decanoate transport via diffusion (extracellular to periplasm)
   Decanoate (n-C10:0) [extraorganism] <=> Decanoate (n-C10:0) [periplasm]

45. Deoxyguanosine transport via diffusion (extracellular to periplasm)
   Deoxyguanosine [extraorganism] <=> Deoxyguanosine [periplasm]

46. Dihydroxyacetone transport via diffusion (extracellular to periplasm)
   Dihydroxyacetone [extraorganism] <=> Dihydroxyacetone [periplasm]

47. DIMP transport via diffusion (extracellular to periplasm)
   DIMP C10H12N4O7P [extraorganism] <=> DIMP C10H12N4O7P [periplasm]

48. Deoxyinosine transport via diffusion (extracellular to periplasm)
   Deoxyinosine [extraorganism] <=> Deoxyinosine [periplasm]

49. Dimethyl sulfoxide transport via diffusion (extracellular to periplasm)
   Dimethyl sulfoxide [extraorganism] <=> Dimethyl sulfoxide [periplasm]

50. Dimethyl sulfide transport via diffusion (extracellular to periplasm)
   Dimethyl sulfide [extraorganism] <=> Dimethyl sulfide [periplasm]

51. Dopamine transport via diffusion (extracellular to periplasm)
   Dopamine [extraorganism] <=> Dopamine [periplasm]

52. Doxorubicin transport via diffusion (extracellular to periplasm)
   Doxorubicin [extraorganism] <=> Doxorubicin [periplasm]

53. D-serine transport via diffusion (extracellular to periplasm)
   ser-D [extraorganism] <=> ser-D [periplasm]

54. DUMP transport via diffusion (extracellular to periplasm)
   DUMP C9H11N2O8P [extraorganism] <=> DUMP C9H11N2O8P [periplasm]

55. Ethanolamine transport via diffusion (extracellular)
   Ethanolamine [extraorganism] <=> Ethanolamine [periplasm]

56. Ethanesulfonate transport via diffusion (extracellular to periplasm)
   Ethanesulfonate [extraorganism] <=> Ethanesulfonate [periplasm]

57. Formaldehyde transport via diffusion (extracellular to periplasm)
   Formaldehyde [extraorganism] <=> Formaldehyde [periplasm]

58. Iron (III) transport via diffusion (extracellular to periplasm)
   Iron (Fe3+) [extraorganism] <=> Iron (Fe3+) [periplasm]

59. Formate transport via diffusion (extracellular to periplasm)
   Formate [extraorganism] <=> Formate [periplasm]

60. Fructoselysine transporter via diffusion (extracellular)
   Fructoselysine [extraorganism] <=> Fructoselysine [periplasm]

61. D-fructose transport via diffusion (extracellular to periplasm)
   D-Fructose [extraorganism] <=> D-Fructose [periplasm]

62. Fumarate transport via diffusion (extracellular to periplasm)
   Fumarate [extraorganism] <=> Fumarate [periplasm]

63. Fusidic acid transport via diffusion (extracellular to periplasm)
   Fusidic acid [extraorganism] <=> Fusidic acid [periplasm]

64. Glycero-3-phosphocholine transport via diffusion (extracellular to periplasm)
   Sn-Glycero-3-phosphocholine [extraorganism] <=> Sn-Glycero-3-phosphocholine [periplasm]

65. Glycero-3-phosphoethanolamine transport via diffusion (extracellular to periplasm)
   Sn-Glycero-3-phosphoethanolamine [extraorganism] <=> Sn-Glycero-3-phosphoethanolamine [periplasm]

66. Glycerophoglycerol transport via diffusion (extracellular to periplasm)
   Glycerophosphoglycerol [extraorganism] <=> Glycerophosphoglycerol [periplasm]

67. Glucose 6-phosphate transport via diffusion (extracellular to periplasm)
   D-Glucose 6-phosphate [extraorganism] <=> D-Glucose 6-phosphate [periplasm]

68. Beta D-galactose transport via diffusion (extracellular to periplasm)
   gal-bD [extraorganism] <=> gal-bD [periplasm]

69. L-galactonate transport via diffusion (extracellular to periplasm)
   galctn-L [extraorganism] <=> galctn-L [periplasm]

70. D-galactonate transport via diffusion (extracellular to periplasm)
   galctn-D [extraorganism] <=> galctn-D [periplasm]

71. D-galactarte transport via diffusion (extracellular to periplasm)
   galct-D [extraorganism] <=> galct-D [periplasm]

72. Galactitol transport via diffusion (extracellular to periplasm)
   Galactitol [extraorganism] <=> Galactitol [periplasm]

73. D-galactose transport via diffusion (extracellular to periplasm)
   D-Galactose [extraorganism] <=> D-Galactose [periplasm]

74. D-glucosamine 6-phosphate transport via diffusion (extracellular to periplasm)
   D-Glucosamine 6-phosphate [extraorganism] <=> D-Glucosamine 6-phosphate [periplasm]

75. Gamma-butyrobetaine transport via diffusion (extracellular to periplasm)
   Gamma-butyrobetaine [extraorganism] <=> Gamma-butyrobetaine [periplasm]

76. Glucose transport via diffusion (extracellular to periplasm)
   glc-D [extraorganism] <=> glc-D [periplasm]

77. L-glutamine transport via diffusion (extracellular to periplasm)
   gln-L [extraorganism] <=> gln-L [periplasm]

78. L-glutamate transport via diffusion (extracellular to periplasm)
   glu-L [extraorganism] <=> glu-L [periplasm]

79. Glyceraldehyde transport via diffusion (extracellular to periplasm)
   D-Glyceraldehyde [extraorganism] <=> D-Glyceraldehyde [periplasm]

80. Glycine betaine transport via diffusion (extracellular to periplasm)
   Glycine betaine [extraorganism] <=> Glycine betaine [periplasm]

81. D-glycerate transport via diffusion (extracellular to periplasm)
   (R)-Glycerate [extraorganism] <=> (R)-Glycerate [periplasm]

82. Glycerol transport via diffusion (extracellular to periplasm)
   Glycerol [extraorganism] <=> Glycerol [periplasm]

83. Glycine transport via diffusion (extracellular to periplasm)
   Glycine [extraorganism] <=> Glycine [periplasm]

84. Guanosine transport via diffusion (extracellular to periplasm)
   Guanosine [extraorganism] <=> Guanosine [periplasm]

85. Glutathione (ox) transport via diffusion (extracellular to periplasm)
   Oxidized glutathione [extraorganism] <=> Oxidized glutathione [periplasm]

86. Glutathione transport via diffusion (extracellular to periplasm)
   Reduced glutathione [extraorganism] <=> Reduced glutathione [periplasm]

87. GTP transport via diffusion (extracellular to periplasm)
   GTP C10H12N5O14P3 [extraorganism] <=> GTP C10H12N5O14P3 [periplasm]

88. H2O transport via diffusion (extracellular to periplasm)
   H2O [extraorganism] <=> H2O [periplasm]

89. Mercury (Hg+2) transport via diffusion (extracellular to periplasm)
   Mercury charged 2 Hg [extraorganism] <=> Mercury charged 2 Hg [periplasm]

90. L-histidine transport via diffusion (extracellular to periplasm)
   his-L [extraorganism] <=> his-L [periplasm]

91. 3-(3-hydroxyphenyl)propionate transport via diffusion (extracellular to periplasm)
   3-(3-hydroxy-phenyl)propionate [extraorganism] <=> 3-(3-hydroxy-phenyl)propionate [periplasm]

92. Hexanoate transport via diffusion (extracellular to periplasm)
   Hexanoate (n-C6:0) [extraorganism] <=> Hexanoate (n-C6:0) [periplasm]

93. Proton transport via diffusion (extracellular to periplasm)
   H+ [extraorganism] <=> H+ [periplasm]

94. L-idonate transport via diffusion (extracellular to periplasm)
   idon-L [extraorganism] <=> idon-L [periplasm]

95. L-isoleucine transport via diffusion (extracellular to periplasm)
   ile-L [extraorganism] <=> ile-L [periplasm]

96. IMP transport via diffusion (extracellular to periplasm)
   IMP C10H11N4O8P [extraorganism] <=> IMP C10H11N4O8P [periplasm]

97. Indole transport via diffusion (extracellular to periplasm)
   Indole [extraorganism] <=> Indole [periplasm]

98. Inositol transport via diffusion (extracellular to periplasm)
   Myo-Inositol [extraorganism] <=> Myo-Inositol [periplasm]

99. Potassium transport via diffusion (extracellular to periplasm)
   Potassium [extraorganism] <=> Potassium [periplasm]

100. L-alanyl-D-glutamate transport via diffusion (extracellular to periplasm)
   L-alanine-D-glutamate [extraorganism] <=> L-alanine-D-glutamate [periplasm]

101. Lactose transport via diffusion (extracellular to periplasm)
   Lactose C12H22O11 [extraorganism] <=> Lactose C12H22O11 [periplasm]

102. L-leucine transport via diffusion (extracellular to periplasm)
   leu-L [extraorganism] <=> leu-L [periplasm]

103. Lipoate transport via diffusion (extracellular to periplasm)
   Lipoate [extraorganism] <=> Lipoate [periplasm]

104. L-lysine transport via diffusion (extracellular to periplasm)
   lys-L [extraorganism] <=> lys-L [periplasm]

105. Malate transport via diffusion (extracellular to periplasm)
   mal-L [extraorganism] <=> mal-L [periplasm]

106. Mannose 6-phosphate transport via diffusion (extracellular to periplasm)
   D-Mannose 6-phosphate [extraorganism] <=> D-Mannose 6-phosphate [periplasm]

107. 2-O-alpha-mannosyl-D-glycerate transport via diffusion (extracellular to periplasm)
   2(alpha-D-Mannosyl)-D-glycerate [extraorganism] <=> 2(alpha-D-Mannosyl)-D-glycerate [periplasm]

108. D-mannose transport via diffusion (extracellular to periplasm)
   D-Mannose [extraorganism] <=> D-Mannose [periplasm]

109. D-methionine transport via diffusion (extracellular to periplasm)
   met-D [extraorganism] <=> met-D [periplasm]

110. L-methionine S-oxide diffusion (extracellular)
   metsox-S-L [extraorganism] <=> metsox-S-L [periplasm]

111. L-methionine transport via diffusion (extracellular to periplasm)
   met-L [extraorganism] <=> met-L [periplasm]

112. Minocycline transport via diffusion (extracellular to periplasm)
   Minocycline [extraorganism] <=> Minocycline [periplasm]

113. S-methyl-L-methionine transport via diffusion (extracellular to periplasm)
   S-Methyl-L-methionine [extraorganism] <=> S-Methyl-L-methionine [periplasm]

114. Mannitol transport via diffusion (extracellular to periplasm)
   D-Mannitol [extraorganism] <=> D-Mannitol [periplasm]

115. Manganese (Mn+2) transport via diffusion (extracellular to periplasm)
   Manganese [extraorganism] <=> Manganese [periplasm]

116. Methanesulfonate transport via diffusion (extracellular to periplasm)
   Methanesulfonate [extraorganism] <=> Methanesulfonate [periplasm]

117. Nitrious oxide transport via diffusion (extracellular to periplasm)
   Nitrous oxide [extraorganism] <=> Nitrous oxide [periplasm]

118. Nicotinic acid transport via diffusion (extracellular to periplasm)
   Nicotinate [extraorganism] <=> Nicotinate [periplasm]

119. Sodium transport via diffusion (extracellular to periplasm)
   Sodium [extraorganism] <=> Sodium [periplasm]

120. Nickel transport via diffusion (extracellular to periplasm)
   Nickel [extraorganism] <=> Nickel [periplasm]

121. Nitrate transport via diffusion (extracellular to periplasm)
   Nitrate [extraorganism] <=> Nitrate [periplasm]

122. Oxygen transport via diffusion (extracellular to periplasm)
   O2 [extraorganism] <=> O2 [periplasm]

123. Octanoate transport via diffusion (extracellular to periplasm)
   Octanoate (n-C8:0) [extraorganism] <=> Octanoate (n-C8:0) [periplasm]

124. Ornithine transport via diffusion (extracellular to periplasm)
   Ornithine [extraorganism] <=> Ornithine [periplasm]

125. Phenethylamine transport via diffusion (extracellular to periplasm)
   Phenethylamine [extraorganism] <=> Phenethylamine [periplasm]

126. L-phenylalanine transport via diffusion (extracellular to periplasm)
   phe-L [extraorganism] <=> phe-L [periplasm]

127. Pantothenate transport via diffusion (extracellular to periplasm)
   (R)-Pantothenate [extraorganism] <=> (R)-Pantothenate [periplasm]

128. Propanal transport via diffusion (extracellular to periplasm)
   Propanal [extraorganism] <=> Propanal [periplasm]

129. Propionate transport via diffusion
   Propionate (n-C3:0) [extraorganism] <=> Propionate (n-C3:0) [periplasm]

130. Phosphonate transport via diffusion (extracellular to periplasm)
   Phosphonate [extraorganism] <=> Phosphonate [periplasm]

131. L-Prolinylglycine transport via diffusion (extracellular to periplasm)
   L-Prolinylglycine [extraorganism] <=> L-Prolinylglycine [periplasm]

132. L-proline transport via diffusion (extracellular to periplasm)
   pro-L [extraorganism] <=> pro-L [periplasm]

133. Phospho-L-serine transport via diffusion (extracellular to periplasm)
   pser-L [extraorganism] <=> pser-L [periplasm]

134. Pyridoxal transport via diffusion (extracellular)
   Pyridoxal [extraorganism] <=> Pyridoxal [periplasm]

135. Pyruvate transport via diffusion (extracellular to periplasm)
   Pyruvate [extraorganism] <=> Pyruvate [periplasm]

136. Quinate transport via diffusion (extracellular to periplasm)
   Quinate [extraorganism] <=> Quinate [periplasm]

137. L-rhamnose transport via diffusion (extracellular to periplasm)
   L-Rhamnose [extraorganism] <=> L-Rhamnose [periplasm]

138. L-serine transport via diffusion (extracellular to periplasm)
   ser-L [extraorganism] <=> ser-L [periplasm]

139. Shikimate transport via diffusion (extracellular to periplasm)
   Shikimate [extraorganism] <=> Shikimate [periplasm]

140. Selenite transport via diffusion (extracellular to periplasm)
   Selenite [extraorganism] <=> Selenite [periplasm]

141. SO2 transport via diffusion (extracellular to periplasm)
   Sulfur dioxide [extraorganism] <=> Sulfur dioxide [periplasm]

142. Sulfate transport via diffusion (extracellular to periplasm)
   Sulfate [extraorganism] <=> Sulfate [periplasm]

143. Spermidine transport via diffusion (extracellular to periplasm)
   Spermidine [extraorganism] <=> Spermidine [periplasm]

144. Sucrose transport transport via diffusion (extracellular to periplasm)
   Sucrose C12H22O11 [extraorganism] <=> Sucrose C12H22O11 [periplasm]

145. Taurine transport via diffusion (extracellular to periplasm)
   Taurine C2H7NO3S [extraorganism] <=> Taurine C2H7NO3S [periplasm]

146. Thymidine transport via diffusion (extracellular to periplasm)
   Thymidine C10H14N2O5 [extraorganism] <=> Thymidine C10H14N2O5 [periplasm]

147. Phospho-L-threonine transport via diffusion (extracellular to periplasm)
   L-Threonine O-3-phosphate [extraorganism] <=> L-Threonine O-3-phosphate [periplasm]

148. Trimethylamine N-oxide transport via diffusion (extracellular to periplasm)
   Trimethylamine N-oxide [extraorganism] <=> Trimethylamine N-oxide [periplasm]

149. L-tryptophan transport via diffusion (extracellular to periplasm)
   trp-L [extraorganism] <=> trp-L [periplasm]

150. Tetracycline transport via diffusion (extracellular to periplasm)
   Tetracycline [extraorganism] <=> Tetracycline [periplasm]

151. L-tyrosine transport via diffusion (extracellular to periplasm)
   tyr-L [extraorganism] <=> tyr-L [periplasm]

152. UDPgalactose transport via diffusion (extracellular to periplasm)
   UDPgalactose [extraorganism] <=> UDPgalactose [periplasm]

153. UDP-D-glucuronate transport via diffusion (extracellular to periplasm)
   UDP-D-glucuronate [extraorganism] <=> UDP-D-glucuronate [periplasm]

154. Urea transport via diffusion (extracellular to periplasm)
   Urea CH4N2O [extraorganism] <=> Urea CH4N2O [periplasm]

155. L-valine transport via diffusion (extracellular to periplasm)
   val-L [extraorganism] <=> val-L [periplasm]

156. Xanthine transport via diffusion (extracellular to periplasm)
   Xanthine [extraorganism] <=> Xanthine [periplasm]

157. Xanthosine transport via diffusion (extracellular to periplasm)
   Xanthosine [extraorganism] <=> Xanthosine [periplasm]

158. L-xylulose transport via diffusion (extracellular to periplasm)
   xylu-L [extraorganism] <=> xylu-L [periplasm]

159. Zinc (Zn+2) transport via diffusion (extracellular to periplasm)
   Zinc [extraorganism] <=> Zinc [periplasm]